Benzoxazinoid biosynthesis in Shewanella pealeana (strain ATCC 700345 / ANG-SQ1)
Subsystem of Path2Models BMID000000141049, a genome-scale metabolic model of Shewanella pealeana (strain ATCC 700345 / ANG-SQ1). It holds 1 reaction and 3 genes.
The model assigns no subsystems; reactions are grouped by the KEGG pathway of their KEGG reaction, so a group may be only a fragment of its pathway. Arrows are two-way because the pipeline did not curate directions.

1. (1S,2R)-1-C-(indol-3-yl)glycerol 3-phosphate D-glyceraldehyde-3-phosphate-lyase, EC 4.1.2.8, 4.2.1.20
   indole + D-glyceraldehyde 3-phosphate <=> (1S,2R)-1-C-(indol-3-yl)glycerol 3-phosphate(2-)  (intracellular)
   Genes: Spea_1585 or MetaCyc_GHG5_1671_MONOMER or MetaCyc_GHG5_1670_MONOMER